Organism: Prevotella bivia DSM 20514
Category: Metabolite Pathway / Metabolic
Propagated by homology from SMP0000903

Summary:
The degradation of galactose, also known as Leloir pathway, requires 3 main enzymes once Beta-D-galactose has been converted to galactose through an Aldose-1-epimerase. These are: galactokinase , galactose-1-phosphate uridylyltransferase and UDP-glucose 4-epimerase. Beta-D-galactose can be uptaken from the environment through a galactose proton symporter. It can also be produced by lactose degradation involving a lactose permease to uptake lactose from the environment and a beta-galactosidase to turn lactose into Beta-D-galactose. Galactose is degraded through the following process: Beta-D-galactose is introduced into the cytoplasm through a galactose proton symporter, or it can be synthesized from an alpha lactose that is introduced into the cytoplasm through a lactose permease. Alpha lactose interacts with water through a beta-galactosidase resulting in a beta-D-glucose and beta-D-galactose. Beta-D-galactose is isomerized into D-galactose. D-Galactose undergoes phosphorylation through a galactokinase, hence producing galactose 1 phosphate. On the other side of the pathway, a gluose-1-phosphate (product of the interaction of alpha-D-glucose 6-phosphate with a phosphoglucomutase resulting in a alpha-D-glucose-1-phosphate, an isomer of Glucose 1-phosphate, or an isomer of Beta-D-glucose 1-phosphate) interacts with UTP and a hydrogen ion in order to produce a uridine diphosphate glucose. This is followed by the interaction of galactose-1-phosphate with an established amount of uridine diphosphate glucose through a galactose-1-phosphate uridylyltransferase, which in turn output a glucose-1-phosphate and a uridine diphosphate galactose. The glucose -1-phosphate is transformed into a uridine diphosphate glucose through UTP--glucose-1-phosphate uridylyltransferase. The product, uridine diphosphate glucose, can undergo a reversible reaction in which it can be turned into uridine diphosphategalactose through an UDP-glucose 4-epimerase, and so the cycle can keep going as long as more lactose or galactose is imported into the cell.

Pathway: Galactose Degradation/Leloir Pathway (SMP0428396)